AGORA2 Helicobacter pylori Hp P 16: Respiration
Organism: Helicobacter pylori Hp P 16
6 reactions and 6 genes.
Reactions are grouped by the subsystem they have in other AGORA2 strains.

1. ATP synthase (four protons for one ATP), periplasmatic (ATPS4pp)
   ADP [cytoplasm] + 4 proton [periplasm] + hydrogenphosphate [cytoplasm] -> ATP [cytoplasm] + Water [cytoplasm] + 3 proton [cytoplasm]

2. cytochrome-c oxidase (2 protons) (CYO1b), EC 1.9.3.1
   2 Ferrocytochrome C + 2 proton + 0.5 O2 -> 2 Ferricytochrome c + Water  (cytoplasm)
   Genes: AYS05_RS00615 or AYS05_RS00610 or AYS05_RS00605 or AYS05_RS00600

3. Cytochrome oxidase, proton pump (Menaquinol), periplasmatic (CYOmqpp)
   4 proton [cytoplasm] + Menaquinol 8 [cytoplasm] + 0.5 O2 [cytoplasm] -> Water [cytoplasm] + 4 proton [periplasm] + Menaquinone 8 [cytoplasm]

4. Fe2 NAD oxidoreductase (FE2DH)
   2 Fe2+ + proton + Nicotinamide adenine dinucleotide <-> 2 Fe3+ + Nicotinamide adenine dinucleotide - reduced  (cytoplasm)
   Genes: AYS05_RS01085

5. flavin reductase (NAD) (FLVRx), EC 1.5.1.36, 1.5.1.41
   proton + Nicotinamide adenine dinucleotide - reduced + Riboflavin -> Nicotinamide adenine dinucleotide + Reduced riboflavin  (cytoplasm)
   Genes: AYS05_RS03335

6. NADH dehydrogenase (ubiquinone-8 & 3.5 protons), periplasmatic (NADH6pp)
   4.5 proton [cytoplasm] + Nicotinamide adenine dinucleotide - reduced [cytoplasm] + Ubiquinone-8 [cytoplasm] -> 3.5 proton [periplasm] + Nicotinamide adenine dinucleotide [cytoplasm] + Ubiquinol-8 [cytoplasm]